Lactobacillus paracasei strain DSM 20207 (Tjmoutinho/Lactobacillus): Starch and sucrose metabolism
Organism: Lacticaseibacillus paracasei
10 reactions and 10 genes.
The model file names no subsystems; reactions are grouped by the subsystem or pathway that their identifiers have in BiGG, VMH, KEGG or MetaCyc, so a group may be only a fragment of its pathway.

1. ATP:alpha-D-glucose-1-phosphate adenylyltransferase, EC 2.7.7.27
   ATP + Glucose-1-phosphate <=> PPi + ADPglucose  (cytosol)
   Genes: 1597_._16_._peg_._2068 and 1597_._16_._peg_._2069

2. alpha,alpha-Trehalose:orthophosphate beta-D-glucosyltransferase, EC 2.4.1.64
   Phosphate + TRHL <=> D-Glucose + beta-D-Glucose 1-phosphate  (cytosol)
   Genes: 1597_._16_._peg_._1026

3. Maltose:phosphate 1-beta-D-glucosyltransferase, EC 2.4.1.8
   Phosphate + Maltose <=> D-Glucose + beta-D-Glucose 1-phosphate  (cytosol)
   Genes: 1597_._16_._peg_._1026

4. alpha,alpha-Trehalose-6-phosphate phosphoglucohydrolase, EC 3.2.1.122, 3.2.1.93
   H2O + Trehalose 6-phosphate <=> D-Glucose + D-glucose-6-phosphate  (cytosol)
   Genes: 1597_._16_._peg_._1730 or 1597_._16_._peg_._1778

5. Maltodextrin glucosidase (maltotriose), EC 2.4.1.8, 3.2.1.20
   H2O + Amylotriose <=> D-Glucose + Maltose  (cytosol)
   Genes: 1597_._16_._peg_._1028

6. maltose glucohydrolase, EC 3.2.1.20
   H2O + Maltose => 2 D-Glucose  (cytosol)
   Genes: 1597_._16_._peg_._1028 or 1597_._16_._peg_._1780

7. beta-D-Glucose 1-phosphate 1,6-phosphomutase, EC 5.4.2.6
   beta-D-Glucose 1-phosphate <=> beta-D-Glucose 6-phosphate  (cytosol)
   Genes: 1597_._16_._peg_._1025 or 1597_._16_._peg_._1025

8. cellobiose glucohydrolase, EC 3.2.1.21
   H2O + CELB => 2 beta-D-Glucose  (cytosol)
   Genes: 1597_._16_._peg_._573

9. 3-phospho-D-glyceroyl-phosphate:alpha-D-glucose-1-phosphate 6-phosphotransferase, EC 2.7.1.106
   H+ + Glucose-1-phosphate + 1,3-Bisphospho-D-glycerate <=> 3-Phosphoglycerate + alpha-D-glucose-1,6-biphosphate  (cytosol)
   Genes: 1597_._16_._peg_._184

10. cellobiose glucohydrolase, EC 3.2.1.21, 3.2.1.74
   H2O + CELB => 2 D-Glucose  (cytosol)
   Genes: 1597_._16_._peg_._573